Styrene degradation in Catenulispora acidiphila (strain DSM 44928 / NRRL B-24433 / NBRC 102108 / JCM 14897)
Subsystem of Path2Models BMID000000141740, a genome-scale metabolic model of Catenulispora acidiphila (strain DSM 44928 / NRRL B-24433 / NBRC 102108 / JCM 14897). It holds 8 reactions and 12 genes.
The model assigns no subsystems; reactions are grouped by the KEGG pathway of their KEGG reaction, so a group may be only a fragment of its pathway. Arrows are two-way because the pipeline did not curate directions.

reaction | equation | compartment | EC | gene rule | PMID
MNXR2959_i: Homogentisate:oxygen 1,2-oxidoreductase (decyclizing) | H(+) + 4-maleylacetoacetate ⇌ homogentisate + dioxygen | intracellular | 1.13.11.5 | Caci_1684 or MetaCyc_GI6Z_1704_MONOMER | -
MNXR2339_i: 4-fumarylacetoacetate fumarylhydrolase | H2O + 4-fumarylacetoacetate(2-) ⇌ H(+) + acetoacetate + fumarate(2-) | intracellular | 3.7.1.2 | Caci_1686 or MetaCyc_GI6Z_1706_MONOMER | -
MNXR706_i: 2-phenylacetamide amidohydrolase | H(+) + H2O + 2-phenylacetamide ⇌ H(+) + NH4(+) + phenylacetate | intracellular | 3.5.1.4 | Caci_1505 or Caci_2578 | -
MNXR55043_i: R05551 | H2O + acrylamide ⇌ acrylate + NH4(+) | intracellular | 3.5.1.4, 3.5.1.49 | Caci_1505 or Caci_2578 or MetaCyc_GI6Z_1521_MONOMER or MetaCyc_GI6Z_2604_MONOMER or MetaCyc_GI6Z_9041_MONOMER | -
MNXR16161_i: R05509 | acetate + acryloyl-CoA(4-) ⇌ acrylate + acetyl-CoA(4-) | intracellular | 2.8.3.12 | Caci_2126 or Caci_2127 | -
MNXR9964_i: Acrylonitrile aminohydrolase | H(+) + 2 H2O + acrylonitrile ⇌ H(+) + acrylate + NH4(+) | intracellular | 3.5.5.1, 3.5.5.5, 3.5.5.7 | - | -
MNXR652_i: Phenylacetaldehyde:NAD+ oxidoreductase | H2O + phenylacetaldehyde + NAD(+) ⇌ 2 H(+) + NADH(2-) + phenylacetate | intracellular | 1.2.1.39, 1.2.1.5 | MetaCyc_GI6Z_2651_MONOMER | -
MNXR11690_i: acrylamide hydro-lyase | H2O + acrylonitrile ⇌ acrylamide | intracellular | 4.2.1.66, 4.2.1.84 | - | -